Biosynthesis of secondary metabolites - Rickettsia prowazekii Chernikova
KEGG pathway rpw01110
Organism: Rickettsia prowazekii Chernikova (Prokaryotes > Bacteria > Alphaproteobacteria > Rickettsia)
Derived from the reference map by orthology, which does not show that the pathway is active here.
Class: Pathway map

## Ubiquinone biosynthesis, prokaryotes, chorismate (+ polyprenyl-PP) => ubiquinol (module M00117, partly present)
(1) Chorismate <=> 4-Hydroxybenzoate. Reaction R01302. No gene is listed for this step.
(2) 4-Hydroxybenzoate + all-trans-Polyprenyl diphosphate <=> 4-Hydroxy-3-polyprenylbenzoate. all-trans-Polyprenyl diphosphate + 4-Hydroxybenzoate <=> 4-Hydroxy-3-polyprenylbenzoate + Diphosphate (R05000, EC 2.5.1.39). Catalysed by 4-hydroxybenzoate polyprenyltransferase: ubiA (M9W_03295).
(3) 4-Hydroxy-3-polyprenylbenzoate <=> 2-Polyprenylphenol. 2-Polyprenylphenol + CO2 <=> 4-Hydroxy-3-polyprenylbenzoate (R04985, EC 4.1.1.98). Catalysed by 4-hydroxy-3-polyprenylbenzoate decarboxylase: M9W_03975; flavin prenyltransferase: M9W_02600.
(4) 2-Polyprenylphenol <=> 2-Polyprenyl-6-hydroxyphenol. Reaction R08768. No gene is listed for this step.
(5) 2-Polyprenyl-6-hydroxyphenol <=> 2-Polyprenyl-6-methoxyphenol. 2-Polyprenyl-6-hydroxyphenol + S-Adenosyl-L-methionine <=> 2-Polyprenyl-6-methoxyphenol + S-Adenosyl-L-homocysteine (R08769, EC 2.1.1.222). Catalysed by 2-polyprenyl-6-hydroxyphenyl methylase / 3-demethylubiquinone-9 3-methyltransferase: M9W_02990.
(6) 2-Polyprenyl-6-methoxyphenol <=> 2-Methoxy-6-all-trans-polyprenyl-1,4-benzoquinol. 2-Polyprenyl-6-methoxyphenol + Oxygen <=> 2-Methoxy-6-all-trans-polyprenyl-1,4-benzoquinol + H2O (R12658, EC 1.14.13.-). Catalysed by 2-octaprenyl-6-methoxyphenol hydroxylase: M9W_02685.
(7) 2-Methoxy-6-all-trans-polyprenyl-1,4-benzoquinol <=> 5-Methoxy-2-methyl-3-(all-trans-polyprenyl)benzene-1,4-diol. S-Adenosyl-L-methionine + 2-Methoxy-6-all-trans-polyprenyl-1,4-benzoquinol <=> S-Adenosyl-L-homocysteine + 5-Methoxy-2-methyl-3-(all-trans-polyprenyl)benzene-1,4-diol (R09737, EC 2.1.1.201). Catalysed by demethylmenaquinone methyltransferase / 2-methoxy-6-polyprenyl-1,4-benzoquinol methylase: ubiE (M9W_03265).
(8) 5-Methoxy-2-methyl-3-(all-trans-polyprenyl)benzene-1,4-diol <=> 3-Demethylubiquinol. 5-Methoxy-2-methyl-3-(all-trans-polyprenyl)benzene-1,4-diol + Reduced acceptor + Oxygen <=> 3-Demethylubiquinol + Acceptor + H2O (R12067, EC 1.14.99.60). Catalysed by 3-demethoxyubiquinol 3-hydroxylase: M9W_00930.
(9) 3-Demethylubiquinol <=> Ubiquinol. S-Adenosyl-L-methionine + 3-Demethylubiquinol <=> S-Adenosyl-L-homocysteine + Ubiquinol (R12657, EC 2.1.1.64). Catalysed by 2-polyprenyl-6-hydroxyphenyl methylase / 3-demethylubiquinone-9 3-methyltransferase: M9W_02990.

## Lysine biosynthesis, DAP aminotransferase pathway, aspartate => lysine (module M00527, partly present)
(1) L-Aspartate <=> 4-Phospho-L-aspartate. ATP + L-Aspartate <=> ADP + 4-Phospho-L-aspartate (R00480, EC 2.7.2.4). Catalysed by aspartate kinase: M9W_03645.
(2) 4-Phospho-L-aspartate <=> L-Aspartate 4-semialdehyde. L-Aspartate 4-semialdehyde + Orthophosphate + NADP+ <=> 4-Phospho-L-aspartate + NADPH + H+ (R02291, EC 1.2.1.11). Catalysed by aspartate-semialdehyde dehydrogenase: M9W_01540.
(3) L-Aspartate 4-semialdehyde <=> (2S,4S)-4-Hydroxy-2,3,4,5-tetrahydrodipicolinate. L-Aspartate 4-semialdehyde + Pyruvate <=> (2S,4S)-4-Hydroxy-2,3,4,5-tetrahydrodipicolinate + H2O (R10147, EC 4.3.3.7). Catalysed by 4-hydroxy-tetrahydrodipicolinate synthase: M9W_02085.
(4) (2S,4S)-4-Hydroxy-2,3,4,5-tetrahydrodipicolinate <=> 2,3,4,5-Tetrahydrodipicolinate. 2,3,4,5-Tetrahydrodipicolinate + NAD+ + H2O <=> (2S,4S)-4-Hydroxy-2,3,4,5-tetrahydrodipicolinate + NADH + H+ (R04198, EC 1.17.1.8). Catalysed by 4-hydroxy-tetrahydrodipicolinate reductase: M9W_00715. Alternatively: 2,3,4,5-Tetrahydrodipicolinate + NADP+ + H2O <=> (2S,4S)-4-Hydroxy-2,3,4,5-tetrahydrodipicolinate + NADPH + H+ (R04199, EC 1.17.1.8). Catalysed by 4-hydroxy-tetrahydrodipicolinate reductase: M9W_00715.
(5) 2,3,4,5-Tetrahydrodipicolinate <=> LL-2,6-Diaminoheptanedioate. Reaction R07613. No gene is listed for this step.
(6) LL-2,6-Diaminoheptanedioate <=> meso-2,6-Diaminoheptanedioate (R02735, EC 5.1.1.7). Catalysed by diaminopimelate epimerase: dapF (M9W_02015).
(7) meso-2,6-Diaminoheptanedioate <=> L-Lysine. Reaction R00451. No gene is listed for this step.

## Heme biosynthesis, plants and bacteria, glutamate => heme (module M00121, partly present)
(1) L-Glutamate <=> L-Glutamyl-tRNA(Glu). tRNA(Glu) + L-Glutamate + ATP <=> L-Glutamyl-tRNA(Glu) + Diphosphate + AMP (R05578, EC 6.1.1.17). Catalysed by glutamyl-tRNA synthetase: M9W_01585, gltX (M9W_02995).
(2) L-Glutamyl-tRNA(Glu) <=> (S)-4-Amino-5-oxopentanoate. Reaction R04109. No gene is listed for this step.
(3) (S)-4-Amino-5-oxopentanoate <=> 5-Aminolevulinate. Reaction R02272. No gene is listed for this step.
(4) 5-Aminolevulinate <=> Porphobilinogen. 2 5-Aminolevulinate <=> Porphobilinogen + 2 H2O (R00036, EC 4.2.1.24). Catalysed by porphobilinogen synthase: M9W_02590.
(5) Porphobilinogen <=> Hydroxymethylbilane. 4 Porphobilinogen + H2O <=> Hydroxymethylbilane + 4 Ammonia (R00084, EC 2.5.1.61). Catalysed by hydroxymethylbilane synthase: hemC (M9W_02265).
(6) Hydroxymethylbilane <=> Uroporphyrinogen III. Reaction R03165. No gene is listed for this step.
(7) Uroporphyrinogen III <=> Coproporphyrinogen III. Uroporphyrinogen III <=> Coproporphyrinogen III + 4 CO2 (R03197, EC 4.1.1.37). Catalysed by uroporphyrinogen decarboxylase: hemE (M9W_04290).
(8) Coproporphyrinogen III <=> Protoporphyrinogen IX. Coproporphyrinogen III + Oxygen <=> Protoporphyrinogen IX + 2 CO2 + 2 H2O (R03220, EC 1.3.3.3). Catalysed by coproporphyrinogen III oxidase: M9W_04275.
(9) Protoporphyrinogen IX => Protoporphyrin. Protoporphyrinogen IX + 3 Acceptor <=> Protoporphyrin + 3 Reduced acceptor (R12605, EC 1.3.99.-). Catalysed by protoporphyrinogen IX oxidase: M9W_04280.
(10) Protoporphyrin <=> Heme. Protoporphyrin + Fe2+ <=> Heme + 2 H+ (R00310, EC 4.98.1.1). Catalysed by protoporphyrin/coproporphyrin ferrochelatase: hemH (M9W_04285).

## Glyoxylate cycle (module M00012, partly present)
(1) Acetyl-CoA + Oxaloacetate <=> Citrate. Citrate + CoA <=> Acetyl-CoA + H2O + Oxaloacetate (R00351, EC 2.3.3.1). Catalysed by citrate synthase: gltA (M9W_04090).
(2) Citrate <=> cis-Aconitate. Citrate <=> cis-Aconitate + H2O (R01325, EC 4.2.1.3). Catalysed by aconitate hydratase: M9W_03870.
(3) cis-Aconitate <=> Isocitrate. Isocitrate <=> cis-Aconitate + H2O (R01900, EC 4.2.1.3). Catalysed by aconitate hydratase: M9W_03870.
(4) Isocitrate <=> Glyoxylate. Reaction R00479. No gene is listed for this step.
(5) Acetyl-CoA + Glyoxylate => (S)-Malate. Reaction R00472 or R00473 then R10612. No gene is listed for this step.
(6) (S)-Malate <=> Oxaloacetate. (S)-Malate + NAD+ <=> Oxaloacetate + NADH + H+ (R00342, EC 1.1.1.37). Catalysed by malate dehydrogenase: M9W_01830.

## Further reactions
Acetyl-CoA <=> Acetoacetyl-CoA. 2 Acetyl-CoA <=> CoA + Acetoacetyl-CoA (R00238, EC 2.3.1.9). Catalysed by acetyl-CoA C-acetyltransferase: M9W_03565.
trans-Anhydromevalonate 5-phosphate <=> Isopentenyl phosphate. trans-Anhydromevalonate 5-phosphate <=> Isopentenyl phosphate + CO2 (R12895, EC 4.1.1.126). Catalysed by flavin prenyltransferase: M9W_02600.
Isopentenyl diphosphate <=> Dimethylallyl diphosphate (R01123, EC 5.3.3.2). Catalysed by isopentenyl-diphosphate Delta-isomerase: M9W_02200.
3-Methyl-2-oxobutanoic acid <=> L-Valine. L-Valine + 2-Oxoglutarate <=> 3-Methyl-2-oxobutanoic acid + L-Glutamate (R01214, EC 2.6.1.42). Catalysed by branched-chain amino acid aminotransferase: M9W_02080.
(S)-3-Methyl-2-oxopentanoic acid <=> L-Isoleucine. L-Isoleucine + 2-Oxoglutarate <=> (S)-3-Methyl-2-oxopentanoic acid + L-Glutamate (R02199, EC 2.6.1.42). Catalysed by branched-chain amino acid aminotransferase: M9W_02080.
Glycine <=> L-Serine. 5,10-Methylenetetrahydrofolate + Glycine + H2O <=> Tetrahydrofolate + L-Serine (R00945, EC 2.1.2.1). Catalysed by glycine hydroxymethyltransferase: glyA (M9W_03595).
Glycine <=> Ammonia. Glycine + Tetrahydrofolate + NAD+ <=> 5,10-Methylenetetrahydrofolate + Ammonia + CO2 + NADH + H+ (R01221, EC 1.4.1.27). Catalysed by dihydrolipoyl dehydrogenase: M9W_02235, M9W_03900.
Demethylmenaquinol <=> Menaquinol. Demethylmenaquinol + S-Adenosyl-L-methionine <=> Menaquinol + S-Adenosyl-L-homocysteine (R09736, EC 2.1.1.163). Catalysed by demethylmenaquinone methyltransferase / 2-methoxy-6-polyprenyl-1,4-benzoquinol methylase: ubiE.
D-Mannose 6-phosphate <=> D-Mannose 1-phosphate (R01818, EC 5.4.2.8). Catalysed by phosphomannomutase: M9W_02450.
Glycine <=> 5-Aminolevulinate. Succinyl-CoA + Glycine <=> 5-Aminolevulinate + CoA + CO2 (R00830, EC 2.3.1.37). Catalysed by 5-aminolevulinate synthase: M9W_04075.
Anthraniloyl-CoA <=> 2-Methylquinolin-4-ol. Anthraniloyl-CoA + 2 Malonyl-CoA <=> 2-Methylquinolin-4-ol + 3 CO2 + 3 CoA (R12049, EC 2.3.1.-). Catalysed by acyl carrier protein: acpP (M9W_03700).
L-Methionine <=> S-Adenosyl-L-methionine. Orthophosphate + Diphosphate + S-Adenosyl-L-methionine <=> ATP + L-Methionine + H2O (R00177, EC 2.5.1.6). Catalysed by S-adenosylmethionine synthetase: M9W_03765.
Ammonia <=> L-Glutamine. ATP + L-Glutamate + Ammonia <=> ADP + Orthophosphate + L-Glutamine (R00253, EC 6.3.1.2). Catalysed by glutamine synthetase: M9W_02390.
dTDP-4-dehydro-beta-L-rhamnose <=> dTDP-L-rhamnose. dTDP-L-rhamnose + NADP+ <=> dTDP-4-dehydro-beta-L-rhamnose + NADPH + H+ (R02777, EC 1.1.1.133). Catalysed by dTDP-4-dehydrorhamnose reductase: M9W_01615.
Phenylpyruvate <=> L-Phenylalanine. L-Phenylalanine + 2-Oxoglutarate <=> Phenylpyruvate + L-Glutamate (R00694, EC 2.6.1.1). Catalysed by aspartate aminotransferase: M9W_00430.
trans,trans-Farnesyl diphosphate <=> di-trans,poly-cis-Undecaprenyl diphosphate. trans,trans-Farnesyl diphosphate + 8 Isopentenyl diphosphate <=> di-trans,poly-cis-Undecaprenyl diphosphate + 8 Diphosphate (R06447, EC 2.5.1.31). Catalysed by undecaprenyl diphosphate synthase: M9W_02065.
trans,trans-Farnesyl diphosphate <=> all-trans-Octaprenyl diphosphate. trans,trans-Farnesyl diphosphate + 5 Isopentenyl diphosphate <=> all-trans-Octaprenyl diphosphate + 5 Diphosphate (R09248, EC 2.5.1.90). Catalysed by octaprenyl-diphosphate synthase: M9W_02325.
Acyl-carrier protein + Malonyl-CoA <=> Malonyl-[acyl-carrier protein]. Malonyl-CoA + Acyl-carrier protein <=> CoA + Malonyl-[acyl-carrier protein] (R01626, EC 2.3.1.39). Catalysed by [acyl-carrier-protein] S-malonyltransferase: M9W_03560.
cis-beta-D-Glucosyl-2-hydroxycinnamate <=> cis-2-Hydroxycinnamate. cis-beta-D-Glucosyl-2-hydroxycinnamate + H2O <=> cis-2-Hydroxycinnamate + D-Glucose (R04998, EC 3.2.1.21). Catalysed by beta-glucosidase: M9W_03385.
Malonyl-CoA <=> Dodecanoyl-[acyl-carrier protein]. Malonyl-CoA + Acetyl-CoA <=> Dodecanoyl-[acyl-carrier protein] (R11671). Catalysed by 3-oxoacyl-[acyl-carrier protein] reductase: fabG (M9W_03695); enoyl-[acyl-carrier protein] reductase I: M9W_01775; [acyl-carrier-protein] S-malonyltransferase: M9W_03560.
L-Aspartate <=> Oxaloacetate. L-Aspartate + 2-Oxoglutarate <=> Oxaloacetate + L-Glutamate (R00355, EC 2.6.1.1). Catalysed by aspartate aminotransferase: M9W_00430.
Pyruvate <=> Acetyl-CoA. Pyruvate + CoA + NAD+ <=> Acetyl-CoA + CO2 + NADH + H+ (R00209, EC 1.2.1.104). Catalysed by pyruvate dehydrogenase E1 component subunit alpha: M9W_01275; pyruvate dehydrogenase E1 component subunit beta: M9W_01280; dihydrolipoyl dehydrogenase: M9W_02235, M9W_03900; pyruvate dehydrogenase E2 component (dihydrolipoyllysine-residue acetyltransferase): M9W_02540.
4-Coumarate <=> 4-Hydroxystyrene. 4-Coumarate <=> 4-Hydroxystyrene + CO2 (R02952, EC 4.1.1.102). Catalysed by flavin prenyltransferase: M9W_02600.
L-Tyrosine <=> 3-(4-Hydroxyphenyl)pyruvate. L-Tyrosine + 2-Oxoglutarate <=> 3-(4-Hydroxyphenyl)pyruvate + L-Glutamate (R00734, EC 2.6.1.1). Catalysed by aspartate aminotransferase: M9W_00430.
Dimethylallyl diphosphate <=> tRNA containing 6-isopentenyladenosine. Dimethylallyl diphosphate + tRNA adenine <=> Diphosphate + tRNA containing 6-isopentenyladenosine (R01122, EC 2.5.1.75). Catalysed by tRNA dimethylallyltransferase: miaA (M9W_02455).
2-Oxoglutarate <=> Succinyl-CoA. 2-Oxoglutarate + CoA + NAD+ <=> Succinyl-CoA + CO2 + NADH + H+ (R08549, EC 1.2.1.105). Catalysed by 2-oxoglutarate dehydrogenase E1 component: sucA (M9W_00870); dihydrolipoyl dehydrogenase: M9W_02235, M9W_03900; 2-oxoglutarate dehydrogenase E2 component (dihydrolipoamide succinyltransferase): M9W_00865.
Uroporphyrinogen I <=> Coproporphyrinogen I. Uroporphyrinogen I <=> Coproporphyrinogen I + 4 CO2 (R04972, EC 4.1.1.37). Catalysed by uroporphyrinogen decarboxylase: hemE.
Heme <=> Heme O. Heme + H2O + trans,trans-Farnesyl diphosphate <=> Heme O + Diphosphate (R07411, EC 2.5.1.141). Catalysed by heme o synthase: M9W_01685.
Heme O <=> Heme A. Heme O + H2O + 2 Acceptor <=> Heme A + 2 Reduced acceptor (R07412, EC 1.17.99.9). Catalysed by heme a synthase: M9W_01255.
2-Oxo-5-methylthiopentanoic acid <=> Homomethionine. 2-Oxo-5-methylthiopentanoic acid + L-Amino acid <=> Homomethionine + 2-Oxo acid (R08622, EC 2.6.1.-). Catalysed by branched-chain amino acid aminotransferase: M9W_02080.
CDP-diacylglycerol <=> Phosphatidylserine. CDP-diacylglycerol + L-Serine <=> CMP + Phosphatidylserine (R01800, EC 2.7.8.8). Catalysed by CDP-diacylglycerol---serine O-phosphatidyltransferase: M9W_01180.
Phosphatidylserine <=> Phosphatidylethanolamine. Phosphatidylserine <=> Phosphatidylethanolamine + CO2 (R02055, EC 4.1.1.65). Catalysed by phosphatidylserine decarboxylase: M9W_01175.
Phosphatidylethanolamine <=> Phosphatidate. Phosphatidylethanolamine + H2O <=> Ethanolamine + Phosphatidate (R02051, EC 3.1.4.4). Catalysed by phospholipase D: M9W_03965.
Phosphatidate <=> CDP-diacylglycerol. CTP + Phosphatidate <=> Diphosphate + CDP-diacylglycerol (R01799, EC 2.7.7.41). Catalysed by phosphatidate cytidylyltransferase: M9W_02060.
Phosphatidylcholine <=> Phosphatidate. Phosphatidylcholine + H2O <=> Phosphatidate + Choline (R01310, EC 3.1.4.4). Catalysed by phospholipase D: M9W_03965.
Phosphatidate <=> 1-Acyl-sn-glycerol 3-phosphate. Phosphatidate + CoA <=> 1-Acyl-sn-glycerol 3-phosphate + Acyl-CoA (R02241, EC 2.3.1.51). Catalysed by 1-acyl-sn-glycerol-3-phosphate acyltransferase: M9W_02275.
ADP <=> ATP. ATP + NDP <=> ADP + Nucleoside triphosphate (R00331, EC 2.7.4.6). Catalysed by nucleoside-diphosphate kinase: ndk (M9W_00260).
sn-Glycerol 3-phosphate <=> Glycerone phosphate. sn-Glycerol 3-phosphate + NAD+ <=> Glycerone phosphate + NADH + H+ (R00842, EC 1.1.1.94). Catalysed by glycerol-3-phosphate dehydrogenase (NAD(P)+): gpsA (M9W_02150).
sn-Glycerol 3-phosphate <=> Glycerone phosphate. sn-Glycerol 3-phosphate + NADP+ <=> Glycerone phosphate + NADPH + H+ (R00844, EC 1.1.1.94). Catalysed by glycerol-3-phosphate dehydrogenase (NAD(P)+): gpsA.
2-Polyprenyl-6-methoxyphenol <=> 2-Polyprenyl-6-methoxy-1,4-benzoquinone. 2-Polyprenyl-6-methoxyphenol + Oxygen <=> 2-Polyprenyl-6-methoxy-1,4-benzoquinone + H2O (R08773, EC 1.14.13.-). Catalysed by 2-octaprenyl-6-methoxyphenol hydroxylase: M9W_02685.
2-Polyprenyl-6-methoxy-1,4-benzoquinone <=> 2-Polyprenyl-3-methyl-6-methoxy-1,4-benzoquinone. 2-Polyprenyl-6-methoxy-1,4-benzoquinone + S-Adenosyl-L-methionine <=> 2-Polyprenyl-3-methyl-6-methoxy-1,4-benzoquinone + S-Adenosyl-L-homocysteine (R08774). Catalysed by demethylmenaquinone methyltransferase / 2-methoxy-6-polyprenyl-1,4-benzoquinol methylase: ubiE.
2-Polyprenyl-3-methyl-6-methoxy-1,4-benzoquinone <=> 2-Polyprenyl-3-methyl-5-hydroxy-6-methoxy-1,4-benzoquinone. 2-Polyprenyl-3-methyl-6-methoxy-1,4-benzoquinone + Reduced acceptor + Oxygen <=> 2-Polyprenyl-3-methyl-5-hydroxy-6-methoxy-1,4-benzoquinone + Acceptor + H2O (R08775, EC 1.14.13.-). Catalysed by 3-demethoxyubiquinol 3-hydroxylase: M9W_00930.
D-Ribose 5-phosphate <=> D-Ribulose 5-phosphate (R01056, EC 5.3.1.6). Catalysed by ribose 5-phosphate isomerase B: M9W_01455.
2-Oxoadipate <=> Glutaryl-CoA. 2-Oxoadipate + CoA + NAD+ <=> Glutaryl-CoA + CO2 + NADH + H+ (R01933, EC 1.2.1.-). Catalysed by dihydrolipoyl dehydrogenase: M9W_02235, M9W_03900; 2-oxoglutarate dehydrogenase E2 component (dihydrolipoamide succinyltransferase): M9W_00865.
Propanoyl-CoA <=> (S)-Methylmalonyl-CoA. ATP + Propanoyl-CoA + HCO3- <=> ADP + Orthophosphate + (S)-Methylmalonyl-CoA (R01859, EC 6.4.1.3). Catalysed by propionyl-CoA carboxylase alpha subunit: M9W_02965; propionyl-CoA carboxylase beta subunit: M9W_02970.
Isocitrate <=> Oxalosuccinate. Isocitrate + NADP+ <=> Oxalosuccinate + NADPH + H+ (R01899, EC 1.1.1.42). Catalysed by isocitrate dehydrogenase: M9W_01295.
Oxalosuccinate <=> 2-Oxoglutarate. Oxalosuccinate <=> 2-Oxoglutarate + CO2 (R00268, EC 1.1.1.42). Catalysed by isocitrate dehydrogenase: M9W_01295.
(S)-Malate <=> Fumarate. (S)-Malate <=> Fumarate + H2O (R01082, EC 4.2.1.2). Catalysed by fumarate hydratase, class II: fumC (M9W_03190).
1D-myo-Inositol 3-phosphate <=> myo-Inositol. 1D-myo-Inositol 3-phosphate + H2O <=> myo-Inositol + Orthophosphate (R01187, EC 3.1.3.25). Catalysed by myo-inositol-1(or 4)-monophosphatase: M9W_01165.
Succinate <=> Succinyl-CoA. ATP + Succinate + CoA <=> ADP + Orthophosphate + Succinyl-CoA (R00405, EC 6.2.1.5). Catalysed by succinyl-CoA synthetase alpha subunit: M9W_02100; succinyl-CoA synthetase beta subunit: sucC (M9W_02105).
Succinate <=> Fumarate. Quinone + Succinate <=> Hydroquinone + Fumarate (R02164, EC 1.3.5.1). Catalysed by succinate dehydrogenase flavoprotein subunit: sdhA (M9W_00615); succinate dehydrogenase iron-sulfur subunit: sdhB (M9W_00205); succinate dehydrogenase cytochrome b subunit: M9W_00605; succinate dehydrogenase membrane anchor subunit: M9W_00610.
Fe-coproporphyrin III <=> Coproporphyrin III. Fe-coproporphyrin III + 2 H+ <=> Coproporphyrin III + Fe2+ (R11329, EC 4.99.1.9). Catalysed by protoporphyrin/coproporphyrin ferrochelatase: hemH.
AMP <=> ADP. ATP + AMP <=> 2 ADP (R00127, EC 2.7.4.3). Catalysed by adenylate kinase: adk (M9W_03065).
L-Leucine <=> 4-Methyl-2-oxopentanoate. L-Leucine + 2-Oxoglutarate <=> 4-Methyl-2-oxopentanoate + L-Glutamate (R01090, EC 2.6.1.42). Catalysed by branched-chain amino acid aminotransferase: M9W_02080.
Apo-[acyl-carrier protein] <=> Acyl-carrier protein. CoA + Apo-[acyl-carrier protein] <=> Adenosine 3',5'-bisphosphate + Acyl-carrier protein (R01625, EC 2.7.8.7). Catalysed by holo-[acyl-carrier protein] synthase: acpS (M9W_02770).
(S)-3-Hydroxybutanoyl-CoA <=> Acetoacetyl-CoA. (S)-3-Hydroxybutanoyl-CoA + NAD+ <=> Acetoacetyl-CoA + NADH + H+ (R01975, EC 1.1.1.35). Catalysed by 3-hydroxyacyl-CoA dehydrogenase / enoyl-CoA hydratase / 3-hydroxybutyryl-CoA epimerase: M9W_02680.
Prunasin <=> Mandelonitrile. Prunasin + H2O <=> Mandelonitrile + D-Glucose (R02558, EC 3.2.1.21). Catalysed by beta-glucosidase: M9W_03385.
Prunasin <=> Amygdalin. Prunasin + D-Glucose <=> Amygdalin + H2O (R02985, EC 3.2.1.21). Catalysed by beta-glucosidase: M9W_03385.
(S)-3-Hydroxybutanoyl-CoA <=> Crotonoyl-CoA. (S)-3-Hydroxybutanoyl-CoA <=> Crotonoyl-CoA + H2O (R03026, EC 4.2.1.17). Catalysed by 3-hydroxyacyl-CoA dehydrogenase / enoyl-CoA hydratase / 3-hydroxybutyryl-CoA epimerase: M9W_02680.
1-(5-Phospho-D-ribosyl)-5-amino-4-imidazolecarboxylate <=> 1-(5'-Phosphoribosyl)-5-amino-4-(N-succinocarboxamide)-imidazole. ATP + 1-(5-Phospho-D-ribosyl)-5-amino-4-imidazolecarboxylate + L-Aspartate <=> ADP + Orthophosphate + 1-(5'-Phosphoribosyl)-5-amino-4-(N-succinocarboxamide)-imidazole (R04591, EC 6.3.2.6). Catalysed by phosphoribosylaminoimidazole-succinocarboxamide synthase: M9W_01075.
(2S,3S)-3-Hydroxy-2-methylbutanoyl-CoA <=> 2-Methylacetoacetyl-CoA. (2S,3S)-3-Hydroxy-2-methylbutanoyl-CoA + NAD+ <=> 2-Methylacetoacetyl-CoA + NADH + H+ (R04203, EC 1.1.1.35). Catalysed by 3-hydroxyacyl-CoA dehydrogenase / enoyl-CoA hydratase / 3-hydroxybutyryl-CoA epimerase: M9W_02680.
(2S,3S)-3-Hydroxy-2-methylbutanoyl-CoA <=> 2-Methylbut-2-enoyl-CoA. (2S,3S)-3-Hydroxy-2-methylbutanoyl-CoA <=> 2-Methylbut-2-enoyl-CoA + H2O (R04204, EC 4.2.1.17). Catalysed by 3-hydroxyacyl-CoA dehydrogenase / enoyl-CoA hydratase / 3-hydroxybutyryl-CoA epimerase: M9W_02680.
2-Octaprenyl-6-methoxy-1,4-benzoquinone <=> 2-Octaprenyl-3-methyl-6-methoxy-1,4-benzoquinone. 2-Octaprenyl-6-methoxy-1,4-benzoquinone + S-Adenosyl-L-methionine <=> 2-Octaprenyl-3-methyl-6-methoxy-1,4-benzoquinone + S-Adenosyl-L-homocysteine (R04990). Catalysed by demethylmenaquinone methyltransferase / 2-methoxy-6-polyprenyl-1,4-benzoquinol methylase: ubiE.
2-Octaprenyl-3-methyl-5-hydroxy-6-methoxy-1,4-benzoquinone <=> Ubiquinone-8. 2-Octaprenyl-3-methyl-5-hydroxy-6-methoxy-1,4-benzoquinone + S-Adenosyl-L-methionine <=> Ubiquinone-8 + S-Adenosyl-L-homocysteine (R05614, EC 2.1.1.64). Catalysed by 2-polyprenyl-6-hydroxyphenyl methylase / 3-demethylubiquinone-9 3-methyltransferase: M9W_02990.
Enzyme N6-(dihydrolipoyl)lysine + NAD+ <=> Enzyme N6-(lipoyl)lysine + NADH + H+ (R07618, EC 1.8.1.4). Catalysed by dihydrolipoyl dehydrogenase: M9W_02235, M9W_03900.

## Other genes on the map
M9W_02375: pyruvate phosphate dikinase [K01006; EC 2.7.9.1]

## Related pathways
Glycolysis / Gluconeogenesis; Citrate cycle (TCA cycle); Ubiquinone and other terpenoid-quinone biosynthesis; Arginine biosynthesis; Purine metabolism; Alanine, aspartate and glutamate metabolism; Glycine, serine and threonine metabolism; Monobactam biosynthesis; Cysteine and methionine metabolism; Valine, leucine and isoleucine degradation; Valine, leucine and isoleucine biosynthesis; Lysine biosynthesis; Tryptophan metabolism; Phenylalanine, tyrosine and tryptophan biosynthesis; Cyanoamino acid metabolism; Starch and sucrose metabolism; Streptomycin biosynthesis; Glycerophospholipid metabolism; Glyoxylate and dicarboxylate metabolism; Butanoate metabolism; Pantothenate and CoA biosynthesis; Porphyrin metabolism; Terpenoid backbone biosynthesis; Biosynthesis of various plant secondary metabolites
